# Cardiolipin Biosynthesis CL(12:0/i-14:0/20:0/a-25:0) (SMP0620576)

Organism: Rattus norvegicus
Category: Metabolite Pathway / Metabolic
Propagated by homology from SMP0193649

## Description
Cardiolipin (CL) is an important component of the inner mitochondrial membrane where it constitutes about 20% of the total lipid composition. It is essential for the optimal function of numerous enzymes that are involved in mitochondrial energy metabolism (Wikipedia). Cardiolipin biosynthesis occurs mainly in the mitochondria, but there also exists an alternative synthesis route for CDP-diacylglycerol that takes place in the endoplasmic reticulum. This second route may supplement this pathway. All membrane-localized enzymes are coloured dark green in the image. First, dihydroxyacetone phosphate (or glycerone phosphate) from glycolysis is used by the cytosolic enzyme glycerol-3-phosphate dehydrogenase [NAD(+)] to synthesize sn-glycerol 3-phosphate. Second, the mitochondrial outer membrane enzyme glycerol-3-phosphate acyltransferase esterifies an acyl-group to the sn-1 position of sn-glycerol 3-phosphate to form 1-acyl-sn-glycerol 3-phosphate (lysophosphatidic acid or LPA). Third, the enzyme 1-acyl-sn-glycerol-3-phosphate acyltransferase converts LPA into phosphatidic acid (PA or 1,2-diacyl-sn-glycerol 3-phosphate) by esterifying an acyl-group to the sn-2 position of the glycerol backbone. PA is then transferred to the inner mitochondrial membrane to continue cardiolipin synthesis. Fourth, magnesium-dependent phosphatidate cytidylyltransferase catalyzes the conversion of PA into CDP-diacylglycerol. Fifth, CDP-diacylglycerol--glycerol-3-phosphate 3-phosphatidyltransferase synthesizes phosphatidylglycerophosphate (PGP). Sixth, phosphatidylglycerophosphatase and protein-tyrosine phosphatase dephosphorylates PGP to form phosphatidylglycerol (PG). Last, cardiolipin synthase catalyzes the synthesis of cardiolipin by transferring a phosphatidyl group from a second CDP-diacylglycerol to PG. It requires a divalent metal cation cofactor.

## References
PMID 15057822, PMID 22673903, PMID 15489334, PMID 15632090